Exchange and demand reactions in Brevibacterium mcbrellneri ATCC 49030
Subsystem of 585530.3 (emmamglass/ProbioticsAndWomensHealth), a genome-scale metabolic model of Brevibacterium mcbrellneri ATCC 49030. It holds 47 reactions.

Boundary reactions, extracellular, both ways: L-Tyrosine; L-Valine; L-Leucine; Deoxycytidine; PAN; L-Tryptophan; Ca2+; K+; L-Methionine; Thiamin; Na+; L-Proline; Riboflavin; Folate; Nitrite; H2CO3; Mg; Fe2+; Cl-; Nitrate; Nicotinamide; Co2+; L-Phenylalanine; Phosphate; BIOT; Pyridoxol; Mn2+; H2O; H+; D-fructose-6-phosphate; L-Alanine; L-Arginine; L-Asparagine; L-Aspartate; L-Cysteine; L-Glutamine; L-Glutamate; Glycine; L-Histidine; L-Isoleucine; L-Lysine; L-Serine; L-Threonine; D-Glucose; Adenosine; Guanosine.

Boundary reactions, cytosol, leaves the system: Biomass.